A KEGG organism pathway
Organism: Aquimarina sp. ERC-38 (Prokaryotes > Bacteria > Bacteroidota > Aquimarina)
Genes are placed on KEGG's reference pathway by orthology. The organism may not use every step.

Reactions:
Homogentisate => 4-Maleylacetoacetate. Homogentisate + Oxygen <=> 4-Maleylacetoacetate (R02519, EC 1.13.11.5). Catalysed by homogentisate 1,2-dioxygenase: NBT05_06560.
4-Fumarylacetoacetate => Fumarate + Acetoacetate. Acetoacetate + Fumarate <=> 4-Fumarylacetoacetate + H2O (R01364, EC 3.7.1.2). Catalysed by fumarylacetoacetase: fahA (NBT05_13725).
Acrylamide => Acrylic acid. Acrylic acid + Ammonia <=> Acrylamide + H2O (R05551, EC 3.5.1.4). Catalysed by amidase: NBT05_10125.
2-Phenylacetamide => Phenylacetic acid. 2-Phenylacetamide + H2O <=> Phenylacetic acid + Ammonia (R02540, EC 3.5.1.4). Catalysed by amidase: NBT05_10125.
Phenylacetonitrile => Phenylacetic acid. Phenylacetonitrile + 2 H2O <=> Phenylacetic acid + Ammonia (R07855, EC 3.5.5.1). Catalysed by nitrilase: NBT05_03265.

Name of this pathway: Styrene degradation - Aquimarina sp. ERC-38
KEGG pathway aqe00643
Class: Metabolism > Xenobiotics biodegradation and metabolism
